De Novo Triacylglycerol Biosynthesis TG(20:4(5Z,8Z,11Z,14Z)/20:4(8Z,11Z,14Z,17Z)/20:5(5Z,8Z,11Z,14Z,17Z)) (SMP0092074, PW093095)

Organism: Rattus norvegicus
Category: Metabolic

Summary:
A triglyceride (TG, triacylglycerol, TAG, or triacylglyceride) is an ester derived from glycerol and three fatty acids. Triglycerides are the main constituents of body fat in humans and other animals, as well as vegetable fat. They are also present in the blood to enable the bidirectional transference of adipose fat and blood glucose from the liver, and are a major component of human skin oils (Wikipedia). De novo biosynthesis of triglycerides is also known as the phosphatidic acid pathway, and it is mainly associated with the liver and adipose tissue. All membrane-localized enzymes are coloured dark green in the image. First, dihydroxyacetone phosphate (or glycerone phosphate) from glycolysis is used by the cytosolic enzyme glycerol-3-phosphate dehydrogenase [NAD(+)] to synthesize sn-glycerol 3-phosphate. Second, the mitochondrial outer membrane enzyme glycerol-3-phosphate acyltransferase esterifies an acyl-group to the sn-1 position of sn-glycerol 3-phosphate to form 1-acyl-sn-glycerol 3-phosphate (lysophosphatidic acid or LPA). The next three steps are localized to the endoplasmic reticulum membrane. The enzyme 1-acyl-sn-glycerol-3-phosphate acyltransferase converts LPA into phosphatidic acid (1,2-diacyl-sn-glycerol 3-phosphate) by esterifying an acyl-group to the sn-2 position of the glycerol backbone. Next, magnesium-dependent phosphatidate phosphatase catalyzes the conversion of phosphatidic acid into diacylglycerol. Last, the enzyme diacylglycerol O-acyltransferase synthesizes triacylglycerol from diacylglycerol and a fatty acyl-CoA.

Proteins:
Glycerol-3-phosphate dehydrogenase [NAD(+)] (Gpd1l, D3ZAP9); Glycerol-3-phosphate acyltransferase 2, mitochondrial (Gpat2, D3ZI76); 1-acylglycerol-3-phosphate O-acyltransferase 1; Lipin 2; Diacylglycerol O-acyltransferase 1 (Dgat1, Q9ERM3)

Metabolites:
Arachidonyl-CoA; Coenzyme A; DG(20:4(5Z,8Z,11Z,14Z)/20:4(8Z,11Z,14Z,17Z)/0:0); Dihydroxyacetone phosphate; Eicosapentaenoyl-CoA; Eicosatetraenoyl-CoA; Glycerol 3-phosphate; Hydrogen Ion; LPA(20:4(5Z,8Z,11Z,14Z)/0:0); NAD; NADH; PA(20:4(5Z,8Z,11Z,14Z)/20:4(8Z,11Z,14Z,17Z)); Phosphate; TG(20:4(5Z,8Z,11Z,14Z)/20:4(8Z,11Z,14Z,17Z)/20:5(5Z,8Z,11Z,14Z,17Z)); Water

Reactions:
1. NADH + Dihydroxyacetone phosphate + Hydrogen Ion => NAD + Glycerol 3-phosphate; catalysed by Glycerol-3-phosphate dehydrogenase [NAD(+)], cytoplasmic (Gpd1l)
2. Arachidonyl-CoA + Glycerol 3-phosphate => Coenzyme A + LPA(20:4(5Z,8Z,11Z,14Z)/0:0); catalysed by Glycerol-3-phosphate acyltransferase 2, mitochondrial (Gpat2)
3. Transport: LPA(20:4(5Z,8Z,11Z,14Z)/0:0) [Mitochondrial Outer Membrane] => LPA(20:4(5Z,8Z,11Z,14Z)/0:0) [Endoplasmic Reticulum Membrane]
4. LPA(20:4(5Z,8Z,11Z,14Z)/0:0) + Eicosatetraenoyl-CoA => Coenzyme A + PA(20:4(5Z,8Z,11Z,14Z)/20:4(8Z,11Z,14Z,17Z)); catalysed by 1-acylglycerol-3-phosphate O-acyltransferase 1
5. Water + PA(20:4(5Z,8Z,11Z,14Z)/20:4(8Z,11Z,14Z,17Z)) => DG(20:4(5Z,8Z,11Z,14Z)/20:4(8Z,11Z,14Z,17Z)/0:0) + Phosphate; catalysed by Lipin 2
6. Eicosapentaenoyl-CoA + DG(20:4(5Z,8Z,11Z,14Z)/20:4(8Z,11Z,14Z,17Z)/0:0) => Coenzyme A + TG(20:4(5Z,8Z,11Z,14Z)/20:4(8Z,11Z,14Z,17Z)/20:5(5Z,8Z,11Z,14Z,17Z)); catalysed by Diacylglycerol O-acyltransferase (Dgat1)

Linked pathways:
Glycolysis via Dihydroxyacetone phosphate